Cardiolipin Biosynthesis CL(12:0/13:0/16:0/23:0) (SMP0189544)

Organism: Homo sapiens
Category: Metabolite Pathway / Metabolic

Description
Cardiolipin (CL) is an important component of the inner mitochondrial membrane where it constitutes about 20% of the total lipid composition. It is essential for the optimal function of numerous enzymes that are involved in mitochondrial energy metabolism (Wikipedia). Cardiolipin biosynthesis occurs mainly in the mitochondria, but there also exists an alternative synthesis route for CDP-diacylglycerol that takes place in the endoplasmic reticulum. This second route may supplement this pathway. All membrane-localized enzymes are coloured dark green in the image. First, dihydroxyacetone phosphate (or glycerone phosphate) from glycolysis is used by the cytosolic enzyme glycerol-3-phosphate dehydrogenase [NAD(+)] to synthesize sn-glycerol 3-phosphate. Second, the mitochondrial outer membrane enzyme glycerol-3-phosphate acyltransferase esterifies an acyl-group to the sn-1 position of sn-glycerol 3-phosphate to form 1-acyl-sn-glycerol 3-phosphate (lysophosphatidic acid or LPA). Third, the enzyme 1-acyl-sn-glycerol-3-phosphate acyltransferase converts LPA into phosphatidic acid (PA or 1,2-diacyl-sn-glycerol 3-phosphate) by esterifying an acyl-group to the sn-2 position of the glycerol backbone. PA is then transferred to the inner mitochondrial membrane to continue cardiolipin synthesis. Fourth, magnesium-dependent phosphatidate cytidylyltransferase catalyzes the conversion of PA into CDP-diacylglycerol. Fifth, CDP-diacylglycerol--glycerol-3-phosphate 3-phosphatidyltransferase synthesizes phosphatidylglycerophosphate (PGP). Sixth, phosphatidylglycerophosphatase and protein-tyrosine phosphatase dephosphorylates PGP to form phosphatidylglycerol (PG). Last, cardiolipin synthase catalyzes the synthesis of cardiolipin by transferring a phosphatidyl group from a second CDP-diacylglycerol to PG. It requires a divalent metal cation cofactor.

Proteins
Glycerol-3-phosphate dehydrogenase [NAD(+)], cytoplasmic (GPD1, P21695); 1-Acyl-sn-glycerol-3-phosphate acyltransferase epsilon (AGPAT5, Q9NUQ2); Phosphatidate cytidylyltransferase 2 (CDS2, O95674); CDP-diacylglycerol--glycerol-3-phosphate 3-phosphatidyltransferase, mitochondrial (PGS1, Q32NB8); Phosphatidylglycerophosphatase and protein-tyrosine phosphatase 1 (PTPMT1, Q8WUK0); Cardiolipin synthase (CRLS1, Q9UJA2); Glycerol-3-phosphate acyltransferase

Genes in the diagram
GPAM

Metabolites
Coenzyme A; Cytidine monophosphate; Cytidine triphosphate; Dihydroxyacetone phosphate; Glycerol 3-phosphate; Hydrogen Ion; Lauroyl-CoA; LysoPA(12:0/0:0); NAD; NADH; PG(16:0/16:0); Phosphate; Pyrophosphate; Tridecanoyl-CoA; Water

Reactions among these elements
1. Dihydroxyacetone phosphate + NADH => Glycerol 3-phosphate + NAD; enzyme: Glycerol-3-phosphate dehydrogenase [NAD(+)], cytoplasmic (GPD1)
2. Lauroyl-CoA + Glycerol 3-phosphate => Coenzyme A + LysoPA(12:0/0:0); enzyme: Glycerol-3-phosphate acyltransferase (GPAM), glycerol-3-phosphate acyltransferase

References
PMID 16678169, PMID 21173190, PMID 22409430, PMID 16460752, PMID 24549054, PMID 7772607, PMID 14702039, PMID 17974005